Glycolysis/gluconeogenesis in Acinetobacter baumannii NIPH 2061
Subsystem of AGORA2 Acinetobacter baumannii NIPH 2061, a genome-scale metabolic model of Acinetobacter baumannii NIPH 2061, version 2.01. It holds 25 reactions and 36 genes.

- Ethanol + Nicotinamide adenine dinucleotide <=> Acetaldehyde + proton + Nicotinamide adenine dinucleotide - reduced in the cytosol. alcohol dehydrogenase (ethanol) (EC 1.1.1.1, 1.1.1.71), encoded by F977_RS22715 or F977_RS16405 or F977_RS19385 or F977_RS17905 or F977_RS16165 or F977_RS14535.
- Acetaldehyde + Water + Nicotinamide adenine dinucleotide => Acetate + 2 proton + Nicotinamide adenine dinucleotide - reduced in the cytosol. Aldehyde Dehydrogenase (Acetaldehyde, NAD) (EC 1.2.1.3, 1.2.1.5), encoded by F977_RS07060 or F977_RS16420 or F977_RS14825 or F977_RS18195 or F977_RS09890 or F977_RS17960 or F977_RS12020.
- Acetate + ATP + Coenzyme A => Acetyl-CoA + AMP + Diphosphate in the cytosol. Acetyl Coenzyme A Synthetase (EC 6.2.1.1), encoded by F977_RS22090.
- S-Acetyldihydrolipoamide + Coenzyme A <=> Acetyl-CoA + dihydrolipoamide in the cytosol. pyruvate dehydrogenase (dihydrolipoamide) reversible (EC 2.3.1.12), encoded by F977_RS22180 or F977_RS13850.
- dihydrolipoamide + Nicotinamide adenine dinucleotide => proton + lipoamide + Nicotinamide adenine dinucleotide - reduced in the cytosol. pyruvate dehydrogenase (dihydrolipoamide dehydrogenase) (EC 1.8.1.4), encoded by F977_RS20440 or F977_RS19300 or F977_RS13855.
- Acetaldehyde + Thiamine diphosphate <=> Hydroxy ethyl Thiamin diphosphate in the cytosol. Thiamin diphosphate carboxylase, encoded by F977_RS18185.
- D-Glyceraldehyde + Water + Nicotinamide adenine dinucleotide => D-glycerate + 2 proton + Nicotinamide adenine dinucleotide - reduced in the cytosol. aldehyde dehydrogenase D glyceraldehyde NAD, encoded by F977_RS17960 or F977_RS12020 or F977_RS18195 or F977_RS09890 or F977_RS14825 or F977_RS16420 or F977_RS07060.
- D-Glycerate 2-phosphate <=> Water + Phosphoenolpyruvate in the cytosol. Enolase (EC 4.2.1.11), encoded by 1217645.3.2114_3.peg.
- ADP + proton + Phosphoenolpyruvate => ATP + Pyruvate in the cytosol. Pyruvate Kinase (EC 2.7.1.40), no gene assigned.
- L-lactate + Nicotinamide adenine dinucleotide <=> proton + Nicotinamide adenine dinucleotide - reduced + Pyruvate in the cytosol. L-Lactate Dehydrogenase (EC 1.1.1.27), encoded by F977_RS04750.
- ATP + Water + Pyruvate => AMP + 2 proton + Phosphoenolpyruvate + hydrogenphosphate in the cytosol. phosphoenolpyruvate synthase (EC 2.7.9.2), encoded by F977_RS16740.
- ATP + D-Fructose 1-phosphate => ADP + D-Fructose 1,6-bisphosphate + proton in the cytosol. fructose-1-phosphate kinase (EC 2.7.1.56), encoded by F977_RS15430 and unknown gene.
- D-Fructose 1,6-bisphosphate <=> Dihydroxyacetone phosphate + Glyceraldehyde 3-phosphate in the cytosol. Fructose-Bisphosphate Aldolase (EC 4.1.2.13), encoded by 1217645.3.1697_5.peg.
- Dihydroxyacetone phosphate <=> Glyceraldehyde 3-phosphate in the cytosol. Triose-Phosphate Isomerase (EC 5.3.1.1), encoded by 1217645.3.346_45.peg.
- Glyceraldehyde 3-phosphate + Nicotinamide adenine dinucleotide + hydrogenphosphate <=> 3-Phospho-D-glyceroyl phosphate + proton + Nicotinamide adenine dinucleotide - reduced in the cytosol. Glyceraldehyde-3-Phosphate Dehydrogenase (EC 1.2.1.12, 1.2.1.59), encoded by 1217645.3.1263_11.peg or 1217645.3.501_13.peg.
- Glyceraldehyde 3-phosphate + Nicotinamide adenine dinucleotide phosphate + hydrogenphosphate <=> 3-Phospho-D-glyceroyl phosphate + proton + Nicotinamide adenine dinucleotide phosphate - reduced in the cytosol. D-Glyceraldehyde-3-phosphate:NADP+ oxidoreductase(phosphorylating) (EC 1.2.1.13, 1.2.1.59), encoded by 1217645.3.2783_15.peg or 1217645.3.501_13.peg.
- 3-Phospho-D-glycerate + ATP <=> 3-Phospho-D-glyceroyl phosphate + ADP in the cytosol. Phosphoglycerate Kinase (EC 2.7.2.3), encoded by 1217645.3.1695_30.peg.
- D-Fructose 1,6-bisphosphate + Water => D-Fructose 6-phosphate + hydrogenphosphate in the cytosol. Fructose-Bisphosphatase (EC 3.1.3.11), encoded by 1217645.3.2844_8.peg.
- beta-D-glucose 6-phosphate <=> D-Fructose 6-phosphate in the cytosol. beta-D-Glucose 6-phosphate ketol-isomerase (EC 5.3.1.9), encoded by F977_RS04725.
- D-Glucose 6-phosphate <=> D-Fructose 6-phosphate in the cytosol. Glucose-6-Phosphate Isomerase (EC 5.3.1.9), encoded by 1217645.3.96_27.peg.
- GTP + Oxaloacetate => Carbon dioxide + GDP + Phosphoenolpyruvate in the cytosol. Phosphoenolpyruvate Carboxykinase (GTP) (EC 4.1.1.32), encoded by 1217645.3.2919_21.peg.
- ATP + D-Tagatose 6-phosphate => ADP + proton + D-Tagatose 1,6-biphosphate in the cytosol. Phosphofructokinase (EC 2.7.1.11), encoded by unknown gene and F977_RS15430.
- D-Glycerate 2-phosphate <=> 3-Phospho-D-glycerate in the cytosol. Phosphoglycerate Mutase (EC 5.4.2.1, 5.4.2.11, 5.4.2.12), encoded by 1217645.3.254_34.peg.
- D-Glucose 1-phosphate <=> D-Glucose 6-phosphate in the cytosol. Phosphoglucomutase (EC 5.4.2.2, 5.4.2.5, 5.4.2.8), encoded by F977_RS09035.
- D-Glucose 6-phosphate <=> beta-D-glucose 6-phosphate in the cytosol. alpha-D-Glucose 6-phosphate ketol-isomerase (EC 5.3.1.9), encoded by F977_RS04725.

Genes: F977_RS22090, F977_RS22715, F977_RS16405, F977_RS19385, F977_RS17905, F977_RS16165, F977_RS14535, F977_RS07060, F977_RS16420, F977_RS14825, F977_RS18195, F977_RS09890, F977_RS17960, F977_RS12020, 1217645.3.2114_3.peg, 1217645.3.1697_5.peg, 1217645.3.2844_8.peg, F977_RS15430, F977_RS04725, 1217645.3.1263_11.peg, 1217645.3.501_13.peg, 1217645.3.2783_15.peg, F977_RS04750, F977_RS22180, F977_RS13850, F977_RS20440, F977_RS19300, F977_RS13855, 1217645.3.2919_21.peg, 1217645.3.96_27.peg, 1217645.3.1695_30.peg, 1217645.3.254_34.peg, F977_RS09035, F977_RS16740, F977_RS18185, 1217645.3.346_45.peg